EMBL GEMs Chlorobium phaeobacteroides DSM 266: Nucleotide Salvage Pathway
Organism: Chlorobium phaeobacteroides DSM 266
75 reactions and 33 genes.
The model file names no subsystems; reactions are grouped by the subsystem or pathway that their identifiers have in BiGG, VMH, KEGG or MetaCyc, so a group may be only a fragment of its pathway.

- AMP + ATP ⇌ 2 ADP in the cytosol. Adenylate kinase (EC 2.7.4.3), encoded by WP_011745375.1.
- AMP + GTP ⇌ ADP + GDP in the cytosol. Adentylate kinase (GTP) (EC 2.7.4.4), encoded by WP_011744267.1.
- 2 ATP + H+ → P1,P4-Bis(5'-adenosyl) tetraphosphate + Diphosphate in the cytosol. Ap4A synthetase (EC 2.7.7), encoded by WP_011745565.1.
- P1,P4-Bis(5'-adenosyl) tetraphosphate + H2O → 2 ADP + 2 H+ in the cytosol. Ap4A hydrolase (EC 3.6.1.41), encoded by WP_015961112.1.
- ATP + H+ + H2O → ITP + Ammonium in the cytosol. ATP amine hydrolysis (spontaneous) (EC 3.5.4.18), spontaneous (no gene).
- H2O + ITP → H+ + IDP + Phosphate in the cytosol. Nucleoside-triphosphatase (ITP) (EC 3.6.1.5), encoded by WP_011745885.1.
- H2O + ITP → H+ + IMP + Diphosphate in the cytosol. Nucleoside triphosphate pyrophosphorylase (itp) (EC 3.6.1.8), encoded by WP_011744551.1.
- H2O + IMP → Inosine + Phosphate in the cytosol. 5'-nucleotidase (IMP) (EC 3.1.3.5), encoded by WP_011745850.1.
- Inosine + Phosphate ⇌ Hypoxanthine + Alpha-D-Ribose 1-phosphate in the cytosol. Purine-nucleoside phosphorylase (Inosine) (EC 2.4.2.15), encoded by WP_011744587.1.
- Hypoxanthine + 5-Phospho-alpha-D-ribose 1-diphosphate → IMP + Diphosphate in the cytosol. Hypoxanthine phosphoribosyltransferase (Hypoxanthine) (EC 2.4.2.8), encoded by WP_011745740.1.
- Deoxyinosine + Phosphate ⇌ 2-Deoxy-D-ribose 1-phosphate + Hypoxanthine in the cytosol. Purine-nucleoside phosphorylase (Deoxyinosine) (EC 2.4.2.4), encoded by WP_011744587.1.
- Deoxyuridine + Phosphate ⇌ 2-Deoxy-D-ribose 1-phosphate + Uracil in the cytosol. Deoxyuridine phosphorylase (EC 2.4.2.4), encoded by WP_011744587.1.
- Deoxyadenosine + Phosphate ⇌ 2-Deoxy-D-ribose 1-phosphate + Adenine in the cytosol. Purine-nucleoside phosphorylase (Deoxyadenosine) (EC 2.4.2.1), encoded by WP_011744587.1.
- Deoxyguanosine + Phosphate ⇌ 2-Deoxy-D-ribose 1-phosphate + Guanine in the cytosol. Purine-nucleoside phosphorylase (Deoxyguanosine) (EC 2.4.2.4), encoded by WP_011744587.1.
- Phosphate + Thymidine ⇌ 2-Deoxy-D-ribose 1-phosphate + Thymine in the cytosol. Thymidine phosphorylase (EC 2.4.2.4), no gene assigned.
- Guanine + 5-Phospho-alpha-D-ribose 1-diphosphate → GMP + Diphosphate in the cytosol. Guanine phosphoribosyltransferase (EC 2.4.2.8), encoded by WP_011745740.1.
- ATP + GMP ⇌ ADP + GDP in the cytosol. Guanylate kinase (GMP:ATP) (EC 2.7.4.8), encoded by WP_011744267.1.
- GMP + H2O → Guanosine + Phosphate in the cytosol. 5'-nucleotidase (GMP) (EC 3.1.3.5), encoded by WP_011745850.1 or WP_041467303.1.
- Guanosine + Phosphate ⇌ Guanine + Alpha-D-Ribose 1-phosphate in the cytosol. Purine-nucleoside phosphorylase (Guanosine) (EC 2.4.2.15), encoded by WP_011744587.1.
- Adenosine + Phosphate ⇌ Adenine + Alpha-D-Ribose 1-phosphate in the cytosol. Purine-nucleoside phosphorylase (Adenosine) (EC 2.4.2.1), encoded by WP_011744587.1.
- Adenine + 5-Phospho-alpha-D-ribose 1-diphosphate → AMP + Diphosphate in the cytosol. Adenine phosphoribosyltransferase (EC 2.4.2.8), encoded by WP_011744314.1 or WP_011745740.1.
- Phosphate + Xanthosine ⇌ Alpha-D-Ribose 1-phosphate + Xanthine in the cytosol. Purine-nucleoside phosphorylase (Xanthosine) (EC 2.4.2.1), encoded by WP_011744587.1.
- Phosphate + Uridine ⇌ Alpha-D-Ribose 1-phosphate + Uracil in the cytosol. Pyrimidine-nucleoside phosphorylase (uracil) (EC 2.4.2.3), no gene assigned.
- 5-Phospho-alpha-D-ribose 1-diphosphate + Xanthine → Diphosphate + Xanthosine 5'-phosphate in the cytosol. Xanthine phosphoribosyltransferase (EC 2.4.2.8), encoded by WP_011745740.1.
- H2O + Xanthosine 5'-phosphate → Phosphate + Xanthosine in the cytosol. 5'-nucleotidase (XMP) (EC 3.1.3.5), encoded by WP_011745850.1 or WP_041467303.1.
- Cytosine + H+ + H2O → Ammonium + Uracil in the cytosol. Cytosine deaminase (EC 3.5.4.1), encoded by WP_011744512.1.
- ATP + CMP ⇌ ADP + CDP in the cytosol. Cytidylate kinase (CMP) (EC 2.7.4.25), encoded by WP_011744308.1.
- ATP + CDP ⇌ ADP + CTP in the cytosol. Nucleoside-diphosphate kinase (ATP:CDP) (EC 2.7.4.6), encoded by WP_011746141.1.
- CTP + H2O → CDP + H+ + Phosphate in the cytosol. Nucleoside-triphosphatase (CTP) (EC 3.6.1.5), encoded by WP_011745885.1.
- CDP + Reduced thioredoxin → DCDP + H2O + Oxidized thioredoxin in the cytosol. Ribonucleoside-diphosphate reductase (CDP) (EC 1.17.4.1), encoded by WP_011744853.1 or WP_011745056.1 or WP_011745606.1.
- ATP + DCMP ⇌ ADP + DCDP in the cytosol. Cytidylate kinase (dCMP) (EC 2.7.4.25), encoded by WP_011744308.1.
- ATP + DCDP ⇌ ADP + DCTP in the cytosol. Nucleoside-diphosphate kinase (ATP:dCDP) (EC 2.7.4.6), encoded by WP_011746141.1.
- DCTP + H2O → DCMP + H+ + Diphosphate in the cytosol. Nucleoside triphosphate pyrophosphorylase (dctp) (EC 3.6.1.65), encoded by WP_011744061.1.
- DCMP + H2O → Deoxycytidine + Phosphate in the cytosol. 5'-nucleotidase (dCMP) (EC 3.1.3.89), encoded by WP_011745850.1 or WP_041467303.1.
- CTP + H2O → CMP + H+ + Diphosphate in the cytosol. Nucleoside triphosphate pyrophosphorylase (ctp) (EC 3.6.1.8), encoded by WP_011744061.1.
- 2 GTP → 2 Diphosphate + Cyclic diguanosine monophosphate in the cytosol. Diguanylate cyclase, encoded by WP_011745064.1 or WP_011745172.1 or WP_011745625.1 or WP_011745657.1.
- GTP + H+ + H2O → Ammonium + XTP in the cytosol. GTP amine hydrolysis (spontaneous), spontaneous (no gene).
- H2O + XTP → H+ + Diphosphate + Xanthosine 5'-phosphate in the cytosol. Nucleoside triphosphate pyrophosphorylase (xtp) (EC 3.6.1.66), encoded by WP_011744551.1.
- H2O + 5-Phosphoguanylyl(3->5)guanosine → 2 GMP + H+ in the cytosol. Linear diguanylate phosphodiesterase, no gene assigned.
- ATP + GDP ⇌ ADP + GTP in the cytosol. Nucleoside-diphosphate kinase (ATP:GDP) (EC 2.7.4.6), encoded by WP_011746141.1.
- ATP + UDP ⇌ ADP + UTP in the cytosol. Nucleoside-diphosphate kinase (ATP:UDP) (EC 2.7.4.6), encoded by WP_011746141.1.
- H2O + UTP → H+ + Diphosphate + UMP in the cytosol. Nucleoside triphosphate pyrophosphorylase (utp) (EC 3.6.1.8), encoded by WP_011744061.1.
- H2O + UMP → Phosphate + Uridine in the cytosol. 5'-nucleotidase (UMP) (EC 3.1.3.5), encoded by WP_011745850.1 or WP_041467303.1.
- ATP + UMP ⇌ ADP + UDP in the cytosol. UMP kinase (EC 2.7.4.4), encoded by WP_011744308.1 or WP_011745824.1.
- ATP + H+ + Nicotinate D-ribonucleotide ⇌ Deamino-NAD+ + Diphosphate in the cytosol. Nicotinate-nucleotide adenylyltransferase (EC 2.7.7.18), encoded by WP_011744600.1 or WP_015961214.1.
- CMP + H2O → Cytidine + Phosphate in the cytosol. 5'-nucleotidase (CMP) (EC 3.1.3.91), encoded by WP_011745850.1 or WP_041467303.1.
- ATP + Cytidine → ADP + CMP + H+ in the cytosol. ATP:cytidine 5'-phosphotransferase (EC 2.7.1.48), no gene assigned.
- AMP + H2O → Adenosine + Phosphate in the cytosol. 5'-nucleotidase (AMP) (EC 3.1.3.5), encoded by WP_011745850.1 or WP_041467303.1.
- Adenosine + H+ + H2O → Inosine + Ammonium in the cytosol. Adenosine deaminase (EC 3.5.4.4), encoded by WP_011745739.1.
- Adenosine + ATP → ADP + AMP + H+ in the cytosol. Adenosine kinase (EC 2.7.1.74), encoded by WP_011744951.1.
- GTP + H2O → GDP + H+ + Phosphate in the cytosol. Nucleoside-triphosphatase (GTP) (EC 3.6.5.6), encoded by WP_011745885.1.
- GTP + H2O → GMP + H+ + Diphosphate in the cytosol. Nucleoside triphosphate pyrophosphorylase (gtp) (EC 3.6.1.8), encoded by WP_011744061.1 or WP_011744758.1.
- ATP + H2O → AMP + H+ + Diphosphate in the cytosol. Nucleoside triphosphate pyrophosphorylase (atp) (EC 3.6.1.8), encoded by WP_011744061.1.
- ADP + Reduced thioredoxin → DADP + H2O + Oxidized thioredoxin in the cytosol. Ribonucleoside-diphosphate reductase (ADP) (EC 1.17.4.1), encoded by WP_011744853.1 or WP_011745056.1 or WP_011745606.1.
- ATP + DAMP ⇌ ADP + DADP in the cytosol. Deoxyadenylate kinase (EC 2.7.4.3), encoded by WP_011744976.1 or WP_011745375.1.
- ATP + DADP ⇌ ADP + DATP in the cytosol. Nucleoside-diphosphate kinase (ATP:dADP) (EC 2.7.4.6), encoded by WP_011746141.1.
- DATP + H2O → DAMP + H+ + Diphosphate in the cytosol. Nucleoside triphosphate pyrophosphorylase (datp) (EC 3.6.1.19), encoded by WP_011744061.1.
- DAMP + H2O → Deoxyadenosine + Phosphate in the cytosol. 5'-nucleotidase (dAMP) (EC 3.1.3.89), encoded by WP_011745850.1 or WP_041467303.1.
- Deoxyadenosine + H+ + H2O → Deoxyinosine + Ammonium in the cytosol. Deoxyadenosine deaminase (EC 3.5.4.4), encoded by WP_011745739.1.
- GDP + Reduced thioredoxin → DGDP + H2O + Oxidized thioredoxin in the cytosol. Ribonucleoside-diphosphate reductase (GDP) (EC 1.17.4.1), encoded by WP_011744853.1 or WP_011745056.1 or WP_011745606.1.
- ATP + DGMP ⇌ ADP + DGDP in the cytosol. Deoxyguanylate kinase (dGMP:ATP) (EC 2.7.4.8), encoded by WP_011744267.1.
- ATP + DGDP ⇌ ADP + DGTP in the cytosol. Nucleoside-diphosphate kinase (ATP:dGDP) (EC 2.7.4.6), encoded by WP_011746141.1.
- DGTP + H2O → DGMP + H+ + Diphosphate in the cytosol. Nucleoside triphosphate pyrophosphorylase (dgtp) (EC 3.6.1.19), encoded by WP_011744061.1 or WP_011744758.1.
- DGMP + H2O → Deoxyguanosine + Phosphate in the cytosol. 5'-nucleotidase (dGMP) (EC 3.1.3.89), encoded by WP_011745850.1 or WP_041467303.1.
- Reduced thioredoxin + UDP → DUDP + H2O + Oxidized thioredoxin in the cytosol. Ribonucleoside-diphosphate reductase (UDP) (EC 1.17.4.1), encoded by WP_011744853.1 or WP_011745056.1 or WP_011745606.1.
- ATP + DUDP ⇌ ADP + DUTP in the cytosol. Nucleoside-diphosphate kinase (ATP:dUDP) (EC 2.7.4.6), encoded by WP_011746141.1.
- DUTP + H2O → DUMP + H+ + Diphosphate in the cytosol. DUTP diphosphatase (EC 3.6.1.23), encoded by WP_011744061.1 or WP_011744704.1.
- DUMP + H2O → Deoxyuridine + Phosphate in the cytosol. 5'-nucleotidase (dUMP) (EC 3.1.3.89), encoded by WP_011745850.1 or WP_041467303.1.
- ATP + Deoxyuridine → ADP + DUMP + H+ in the cytosol. Deoxyuridine kinase (ATP:Deoxyuridine) (EC 2.7.1.21), no gene assigned.
- DUMP + 5,10-Methylenetetrahydrofolate → 7,8-Dihydrofolate + DTMP in the cytosol. Thymidylate synthase (EC 2.1.1.45), encoded by WP_011745794.1 or WP_041467342.1.
- ATP + DTMP ⇌ ADP + DTDP in the cytosol. DTMP kinase (EC 2.7.4.9), encoded by WP_011745469.1.
- ATP + DTDP ⇌ ADP + DTTP in the cytosol. Nucleoside-diphosphate kinase (ATP:dTDP) (EC 2.7.4.6), encoded by WP_011746141.1.
- DTTP + H2O → DTMP + H+ + Diphosphate in the cytosol. Nucleoside triphosphate pyrophosphorylase (dttp) (EC 3.6.1.19), encoded by WP_011744061.1.
- DTMP + H2O → Phosphate + Thymidine in the cytosol. 5'-nucleotidase (dTMP) (EC 3.1.3.89), encoded by WP_011745850.1 or WP_041467303.1.
- ATP + DUMP ⇌ ADP + DUDP in the cytosol. Uridylate kinase (dUMP) (EC 2.7.4.9), encoded by WP_011744308.1.

Genes: WP_011745739.1, WP_011745375.1, WP_011744267.1, WP_011744951.1, WP_011744314.1, WP_011745740.1, WP_015961112.1, WP_011745565.1, WP_011744512.1, WP_011744308.1, WP_011744976.1, WP_011745064.1, WP_011745172.1, WP_011745625.1, WP_011745657.1, WP_011745469.1, WP_011744587.1, WP_011744061.1, WP_011744704.1, WP_011746141.1, WP_011744600.1, WP_015961214.1, WP_011745850.1, WP_041467303.1, WP_011745885.1, WP_011744758.1, WP_011744551.1, WP_011744853.1, WP_011745056.1, WP_011745606.1, WP_011745794.1, WP_041467342.1, WP_011745824.1